Cardiolipin Biosynthesis CL(15:0/18:0/19:0/24:0) (SMP0662310)

Organism: Rattus norvegicus
Category: Metabolite Pathway / Metabolic
Propagated by homology from SMP0221794

Description:
Cardiolipin (CL) is an important component of the inner mitochondrial membrane where it constitutes about 20% of the total lipid composition. It is essential for the optimal function of numerous enzymes that are involved in mitochondrial energy metabolism (Wikipedia). Cardiolipin biosynthesis occurs mainly in the mitochondria, but there also exists an alternative synthesis route for CDP-diacylglycerol that takes place in the endoplasmic reticulum. This second route may supplement this pathway. All membrane-localized enzymes are coloured dark green in the image. First, dihydroxyacetone phosphate (or glycerone phosphate) from glycolysis is used by the cytosolic enzyme glycerol-3-phosphate dehydrogenase [NAD(+)] to synthesize sn-glycerol 3-phosphate. Second, the mitochondrial outer membrane enzyme glycerol-3-phosphate acyltransferase esterifies an acyl-group to the sn-1 position of sn-glycerol 3-phosphate to form 1-acyl-sn-glycerol 3-phosphate (lysophosphatidic acid or LPA). Third, the enzyme 1-acyl-sn-glycerol-3-phosphate acyltransferase converts LPA into phosphatidic acid (PA or 1,2-diacyl-sn-glycerol 3-phosphate) by esterifying an acyl-group to the sn-2 position of the glycerol backbone. PA is then transferred to the inner mitochondrial membrane to continue cardiolipin synthesis. Fourth, magnesium-dependent phosphatidate cytidylyltransferase catalyzes the conversion of PA into CDP-diacylglycerol. Fifth, CDP-diacylglycerol--glycerol-3-phosphate 3-phosphatidyltransferase synthesizes phosphatidylglycerophosphate (PGP). Sixth, phosphatidylglycerophosphatase and protein-tyrosine phosphatase dephosphorylates PGP to form phosphatidylglycerol (PG). Last, cardiolipin synthase catalyzes the synthesis of cardiolipin by transferring a phosphatidyl group from a second CDP-diacylglycerol to PG. It requires a divalent metal cation cofactor.

References:
PMID 15057822, PMID 22673903, PMID 15489334, PMID 15632090